Porphyrin and chlorophyll metabolism in Gardnerella vaginalis
Subsystem of 2702.513 (emmamglass/bacterialvaginosis_interactions), a genome-scale metabolic model of Gardnerella vaginalis. It holds 9 reactions and 9 genes.
The model file names no subsystems; reactions are grouped by the subsystem or pathway that their identifiers have in BiGG, VMH, KEGG or MetaCyc, so a group may be only a fragment of its pathway.
Identifiers like fpra:CG447_11805 are KEGG genes, often of other species, which seem to stand in for this genome's matching genes.

- S-Adenosyl-L-methionine + Cobalt-precorrin 5B <=> S-Adenosyl-homocysteine + Cobalt-precorrin 6 + H+ in the cytosol. S-Adenosyl-L-Methionine:Cobalt-Precorrin-5B (C1)-Methyltransferase (EC 2.1.1.195), encoded by fpra:CG447_11805 or pth:PTH_0951.
- Precorrin 4 + S-Adenosyl-L-methionine <=> Precorrin 5 + S-Adenosyl-homocysteine + H+ in the cytosol. S-adenosyl-L-methionine:precorrin-4 C11 methyltransferase (EC 2.1.1.133), encoded by metz:METMT2_0447.
- Cobalt-precorrin 4 + S-Adenosyl-L-methionine <=> Cobalt-precorrin 5 + S-Adenosyl-homocysteine in the cytosol. Precorrin-4 C11-Methyltransferase (EC 2.1.1.133), encoded by metz:METMT2_0447.
- UroporphyrinogenIII + 2 S-Adenosyl-L-methionine <=> Precorrin 2 + 2 S-Adenosyl-homocysteine + H+ in the cytosol. Uroporphyrinogen Methyltransferase (EC 2.1.1.107), encoded by flm:MY04_1860.
- alpha-Ribazole 5'-phosphate + H2O => alpha-Ribazole + Phosphate in the cytosol. alpha-ribazole 5-phosphate phosphatase (EC 3.1.3.73), encoded by cjk:jk0669.
- CoproporphyrinogenIII + 2 S-Adenosyl-L-methionine <=> ProtoporphyrinogenIX + 2 5'-Deoxyadenosine + 2 CO2 + 2 L-Methionine in the cytosol. Coproporphyrinogen-Iii:S-Adenosyl-L-Methionine Oxidoreductase(Decarboxylating) (EC 1.3.98.3, 1.3.99.22), encoded by sth:STH483.
- 3 O2 + ProtoporphyrinogenIX <=> 3 H2O2 + Protoporphyrin in the cytosol. Protoporphyrinogen Oxidase (EC 1.3.3.4), no gene assigned.
- Mg + Protoporphyrin + H2O + ATP <=> Mg-protoporphyrin IX + ADP + Phosphate + 3 H+ in the cytosol. Magnesium-protoporphyrin IX chelatase (EC 6.6.1.1), encoded by mka:MK0192 or ssan:NX02_18490.
- Co2+ + Sirohydrochlorin <=> Cobalt-precorrin 2 + 2 H+ in the cytosol. Anaerobic Cobalt Chelatase (EC 4.99.1.3), encoded by kal:KALB_1452.